One subsystem of AGORA2 Helicobacter pylori Hp H 43, a genome-scale metabolic model of Helicobacter pylori Hp H 43, version 2.01: 4 reactions and 1 gene.
Reactions are grouped by the subsystem they have in other AGORA2 strains.

reaction | equation | compartment | EC | gene rule | PMID
GD1b synthase | CMP-N-acetyl-beta-neuraminate(2-) + ganglioside GM1 ⇌ CMP + GD1b + H+ | cytoplasm | - | AYS17_RS04665 | -
GD2 synthase | N-Acetyl-D-galactosaminyl-1,4-beta-N-acetylneuraminyl-2,3-alpha-D- galactosyl-1,4-beta-D-glucosylceramide + CMP-N-acetyl-beta-neuraminate(2-) ⇌ CMP + GD2 + H+ | cytoplasm | - | AYS17_RS04665 | -
GQ1 synthase | CMP-N-acetyl-beta-neuraminate(2-) + GT1a ⇌ CMP + GQ1 + H+ | cytoplasm | - | AYS17_RS04665 | -
GT1b synthase | CMP-N-acetyl-beta-neuraminate(2-) + N-acetylneuraminosyl-D-galactosyl-N-acetyl-D-galactosaminyl-(N-acetylneuraminosyl)-D-galactosyl-D-glucosylceramide dianion ⇌ CMP + GT1b + H+ | cytoplasm | - | AYS17_RS04665 | -

Subsystem: O-glycan degradation